Glyoxylate Metabolism in an organism or community that the file does not name
Subsystem of E. coli iJR904 (bioasp/meneco-pp), a genome-scale metabolic model of an organism or community that the file does not name. It holds 3 reactions.
The model file names no subsystems; reactions are grouped by the subsystem or pathway that their identifiers have in BiGG, VMH, KEGG or MetaCyc, so a group may be only a fragment of its pathway.

- ATP C10H12N5O13P3 + (R)-Glycerate -> ADP C10H12N5O10P2 + H+ + 3-Phospho-D-glycerate in the cytosol. Glycerate kinase (EC 2.7.1.31), no gene assigned.
- Glyoxylate + H+ + NADH -> NAD+ + Glycolate C2H3O3 in the cytosol. Glycolate dehydrogenase (NAD) (EC 1.1.1.26, 1.1.1.29, 1.1.1.79), no gene assigned.
- Glyoxylate + H+ + NADPH -> NADP+ + Glycolate C2H3O3 in the cytosol. Glycolate dehydrogenase (NADP) (EC 1.1.1.79), no gene assigned.